eciCHO3595_unblocked (LewisLabUCSD/iCHO3K): Intracellular source/sink
Organism: an organism or community that the file does not name
5 reactions.
The model file names no subsystems; reactions are grouped by the subsystem or pathway that their identifiers have in BiGG, VMH, KEGG or MetaCyc, so a group may be only a fragment of its pathway.

Boundary reactions, endoplasmic reticulum, both ways: glycophosphatidylinositol (gpi)-anchored protein precursor; protein-linked asparagine residue (n-glycosylation site).
Boundary reactions, Golgi apparatus, both ways: protein-linked serine or threonine residue (o-glycosylation site).
Boundary reactions, cytosol, both ways: tyr-194 of apo-glycogenin protein (primer for glycogen synthesis).
Boundary reactions, Golgi apparatus, leaves the system: IgG.